One subsystem of filtered-Reactions.tbl (DriesClose/Validation-PaRMMoSaHN), a genome-scale metabolic model of an organism or community that the file does not name: 4 reactions and 4 genes.

- L-Serine + indol => H2O + L-Tryptophan in the cytosol. L-serine hydro-lyase (adding indole; L-tryptophan-forming) (EC 4.2.1.20), encoded by BPNJPA_02405.
- NH3 + Chorismate => Pyruvate + H+ + H2O + Anthranilate in the cytosol. chorismate pyruvate-lyase (amino-accepting; anthranilate-forming) (EC 4.1.3.27), encoded by BPNJPA_02425 and BPNJPA_02430.
- PRPP + Anthranilate => H+ + PPi + N-5-phosphoribosyl-anthranilate in the cytosol. N-(5-Phospho-D-ribosyl)anthranilate:pyrophosphate phosphoribosyl-transferase (EC 2.4.2.18), encoded by BPNJPA_02420.
- L-Glutamine + Chorismate => Pyruvate + H+ + L-Glutamate + Anthranilate in the cytosol. Chorismate pyruvate-lyase (amino-accepting) (EC 4.1.3.27), encoded by BPNJPA_02425 and BPNJPA_02430.

Genes: BPNJPA_02405, BPNJPA_02425, BPNJPA_02430, BPNJPA_02420

Subsystem: L-tryptophan biosynthesis